Alanine, aspartate and glutamate metabolism in [Clostridium] sp. CAG:451 (metagenomic species pangenome msp_1049)
Subsystem of Gut microbiome atlas model msp_1049, a genome-scale metabolic model of [Clostridium] sp. CAG:451 (metagenomic species pangenome msp_1049). It holds 10 reactions.
The model file names no subsystems; reactions are grouped by the subsystem or pathway that their identifiers have in BiGG, VMH, KEGG or MetaCyc, so a group may be only a fragment of its pathway.

1. L-Glutamate:NADP+ oxidoreductase (transaminating), EC 1.4.1.13
   NADPH + 2-Oxoglutarate + L-Glutamine + H+ => NADP + 2 L-Glutamate  (cytosol)

2. L-Glutamate 1-carboxy-lyase, EC 4.1.1.15, 4.1.1.19
   L-Glutamate + H+ => CO2 + GABA  (cytosol)

3. 4-Aminobutanoate:2-oxoglutarate aminotransferase, EC 2.6.1.19
   2-Oxoglutarate + GABA <=> L-Glutamate + 4-Oxobutanoate  (cytosol)

4. Succinate-semialdehyde:NAD+ oxidoreductase, EC 1.2.1.16, 1.2.1.24
   H2O + NAD + 4-Oxobutanoate => NADH + Succinate + 2 H+  (cytosol)

5. Succinate-semialdehyde:NADP+ oxidoreductase, EC 1.2.1.16
   H2O + NADP + 4-Oxobutanoate => NADPH + Succinate + 2 H+  (cytosol)

6. L-Glutamate:NADP+ oxidoreductase (deaminating), EC 1.4.1.3, 1.4.1.4
   NADPH + NH3 + 2-Oxoglutarate + H+ => H2O + NADP + L-Glutamate  (cytosol)

7. L-Alanine:NAD+ oxidoreductase (deaminating), EC 1.4.1.1
   NADH + NH3 + Pyruvate + H+ => H2O + NAD + L-Alanine  (cytosol)

8. L-Glutamine:D-fructose-6-phosphate aminotransferase (hexose, EC 2.6.1.16
   L-Glutamine + D-fructose-6-phosphate => L-Glutamate + D-Glucosamine phosphate  (cytosol)

9. L-Citrulline:L-aspartate ligase (AMP-forming), EC 6.3.4.5
   ATP + L-Aspartate + Citrulline <=> PPi + AMP + L-Argininosuccinate  (cytosol)

10. N-(L-Argininosuccinate) arginie-lyase, EC 4.3.2.1
   L-Argininosuccinate => L-Arginine + Fumarate  (cytosol)